L-ascorbate biosynthesis II (L-gulose pathway) in an organism or community that the file does not name
Subsystem of Generated from BioCyc Pathway/Genome Database (bernardnguyen/RetSynth), a genome-scale metabolic model of an organism or community that the file does not name. It holds 14 reactions and 5 genes.

1. RXN4FS-8, EC 2.7.7.-
   GDP-beta-L-gulose + phosphate → H+ + beta-L-gulose 1-phosphate + GDP  (CCO-CYTOSOL)

2. RXN4FS-9, EC 3.1.3.-
   beta-L-gulose 1-phosphate + H2O → L-Gulose + phosphate  (CCO-CYTOSOL)
   Genes: (b0822) or (b3697) or (b2293) or (b3826)

3. RXN4FS-10, EC 1.1.1.-
   L-Gulose + NAD+ → L-gulono-1,4-lactone + NADH + H+  (CCO-CYTOSOL)

4. RXN-14395-L-GULONO-1-4-LACTONE/Oxidized-CycA1-cytochromes//ASCORBATE/Reduced-CycA1-cytochromes/PROTON.92., EC 1.3.2.-
   L-gulono-1,4-lactone + 2 an oxidized CycA1 cytochrome → L-ascorbate + 2 a reduced CycA1 cytochrome + 3 H+  (CCO-CYTOSOL)
   Genes: (Rv1771) or ()

5. RXN-14395-L-GULONO-1-4-LACTONE/Oxidized-Cyc1-cytochromes//ASCORBATE/Reduced-Cyc1-cytochromes/PROTON.90., EC 1.3.2.-
   L-gulono-1,4-lactone + 2 an oxidized Cyc1 cytochrome → L-ascorbate + 2 a reduced Cyc1 cytochrome + 3 H+  (CCO-CYTOSOL)
   Genes: (Rv1771) or ()

6. RXN-14395-L-GULONO-1-4-LACTONE/Cytochromes-CL-Ox//ASCORBATE/Cytochromes-CL-Red/PROTON.76., EC 1.3.2.-
   L-gulono-1,4-lactone + 2 an oxidized cytochrome cL → L-ascorbate + 2 a reduced cytochrome cL + 3 H+  (CCO-CYTOSOL)
   Genes: (Rv1771) or ()

7. RXN-14395-L-GULONO-1-4-LACTONE/Oxidized-cytochromes-c553//ASCORBATE/Reduced-cytochromes-c553/PROTON.90., EC 1.3.2.-
   L-gulono-1,4-lactone + 2 an oxidized cytochrome c-553 → L-ascorbate + 2 a reduced cytochrome c-553 + 3 H+  (CCO-CYTOSOL)
   Genes: (Rv1771) or ()

8. RXN-14395-L-GULONO-1-4-LACTONE/Cytochromes-C554-Ox//ASCORBATE/Cytochromes-C554-Red/PROTON.80., EC 1.3.2.-
   L-gulono-1,4-lactone + 2 an oxidized cytochrome c554 → L-ascorbate + 2 a reduced cytochrome c554 + 3 H+  (CCO-CYTOSOL)
   Genes: (Rv1771) or ()

9. RXN-14395-L-GULONO-1-4-LACTONE/Cytochromes-c3-Oxidized//ASCORBATE/Cytochromes-c3-Reduced/PROTON.86., EC 1.3.2.-
   L-gulono-1,4-lactone + 2 an oxidized cytochrome c3 → L-ascorbate + 2 a reduced cytochrome c3 + 3 H+  (CCO-CYTOSOL)
   Genes: (Rv1771) or ()

10. RXN-14395-L-GULONO-1-4-LACTONE/Oxidized-cytochromes-c551//ASCORBATE/Reduced-cytochromes-c551/PROTON.90., EC 1.3.2.-
   L-gulono-1,4-lactone + 2 an oxidized cytochrome c551 → L-ascorbate + 2 a reduced cytochrome c551 + 3 H+  (CCO-CYTOSOL)
   Genes: (Rv1771) or ()

11. RXN-14395-L-GULONO-1-4-LACTONE/Cytochromes-C552-Ox//ASCORBATE/Cytochromes-C552-Red/PROTON.80., EC 1.3.2.-
   L-gulono-1,4-lactone + 2 an oxidized cytochrome c552 → L-ascorbate + 2 a reduced cytochrome c552 + 3 H+  (CCO-CYTOSOL)
   Genes: (Rv1771) or ()

12. RXN-14395-L-GULONO-1-4-LACTONE/Oxidized-cytochromes-c2//ASCORBATE/Reduced-cytochromes-c2/PROTON.86., EC 1.3.2.-
   L-gulono-1,4-lactone + 2 an oxidized cytochrome c2 → L-ascorbate + 2 a reduced cytochrome c2 + 3 H+  (CCO-CYTOSOL)
   Genes: (Rv1771) or ()

13. RXN-14395-L-GULONO-1-4-LACTONE/Oxidized-cytochromes-C4//ASCORBATE/Reduced-cytochromes-C4/PROTON.86., EC 1.3.2.-
   L-gulono-1,4-lactone + 2 an oxidized cytochrome c4 → L-ascorbate + 2 a reduced cytochrome c4 + 3 H+  (CCO-CYTOSOL)
   Genes: (Rv1771) or ()

14. RXN-14395, EC 1.3.2.-
   L-gulono-1,4-lactone + 2 an oxidized c-type cytochrome → L-ascorbate + 2 a reduced c-type cytochrome + 3 H+  (CCO-CYTOSOL)
   Genes: (Rv1771) or ()